Cardiolipin Biosynthesis CL(14:1(9Z)/18:3(9Z,12Z,15Z)/18:3(9Z,12Z,15Z)/22:0) (SMP0097585, PW098608)

Organism: Drosophila melanogaster
Category: Metabolite Pathway / Metabolic

Description
Cardiolipin (CL) is an important component of the inner mitochondrial membrane where it constitutes about 20% of the total lipid composition. It is essential for the optimal function of numerous enzymes that are involved in mitochondrial energy metabolism (Wikipedia). Cardiolipin biosynthesis occurs mainly in the mitochondria, but there also exists an alternative synthesis route for CDP-diacylglycerol that takes place in the endoplasmic reticulum. This second route may supplement this pathway. All membrane-localized enzymes are coloured dark green in the image. First, dihydroxyacetone phosphate (or glycerone phosphate) from glycolysis is used by the cytosolic enzyme glycerol-3-phosphate dehydrogenase [NAD(+)] to synthesize sn-glycerol 3-phosphate. Second, the mitochondrial outer membrane enzyme glycerol-3-phosphate acyltransferase esterifies an acyl-group to the sn-1 position of sn-glycerol 3-phosphate to form 1-acyl-sn-glycerol 3-phosphate (lysophosphatidic acid or LPA). Third, the enzyme 1-acyl-sn-glycerol-3-phosphate acyltransferase converts LPA into phosphatidic acid (PA or 1,2-diacyl-sn-glycerol 3-phosphate) by esterifying an acyl-group to the sn-2 position of the glycerol backbone. PA is then transferred to the inner mitochondrial membrane to continue cardiolipin synthesis. Fourth, magnesium-dependent phosphatidate cytidylyltransferase catalyzes the conversion of PA into CDP-diacylglycerol. Fifth, CDP-diacylglycerol--glycerol-3-phosphate 3-phosphatidyltransferase synthesizes phosphatidylglycerophosphate (PGP). Sixth, phosphatidylglycerophosphatase and protein-tyrosine phosphatase dephosphorylates PGP to form phosphatidylglycerol (PG). Last, cardiolipin synthase catalyzes the synthesis of cardiolipin by transferring a phosphatidyl group from a second CDP-diacylglycerol to PG. It requires a divalent metal cation cofactor.

Reactions
1. NADH + Dihydroxyacetone phosphate + Hydrogen Ion => NAD + Glycerol 3-phosphate; catalysed by Glycerol-3-phosphate dehydrogenase [NAD(+)], cytoplasmic (Gpdh)
2. Myristoleoyl-CoA + Glycerol 3-phosphate => Coenzyme A + LPA(14:1(9Z)/0:0); catalysed by BcDNA.GH07066 (mino)
3. alpha-Linolenoyl-CoA + LPA(14:1(9Z)/0:0) => Coenzyme A + PA(14:1(9Z)/18:3(9Z,12Z,15Z)); catalysed by 1-acyl-sn-glycerol-3-phosphate acyltransferase (Agpat1)
4. Transport: PA(14:1(9Z)/18:3(9Z,12Z,15Z)) [Mitochondrial Outer Membrane] => PA(14:1(9Z)/18:3(9Z,12Z,15Z)) [Mitochondrial Inner Membrane]
5. Cytidine triphosphate + PA(14:1(9Z)/18:3(9Z,12Z,15Z)) => CDP-DG(14:1(9Z)/18:3(9Z,12Z,15Z)) + Pyrophosphate; catalysed by Phosphatidate cytidylyltransferase (CdsA-RA); EC 2.7.7.41
6. CDP-DG(14:1(9Z)/18:3(9Z,12Z,15Z)) + Glycerol 3-phosphate => Cytidine monophosphate + PGP(14:1(9Z)/18:3(9Z,12Z,15Z)); catalysed by CDP-diacylglycerol--glycerol-3-phosphate 3-phosphatidyltransferase (PL D); EC 2.7.8.5
7. Water + PGP(14:1(9Z)/18:3(9Z,12Z,15Z)) => PG(14:1(9Z)/18:3(9Z,12Z,15Z)) + Phosphate; catalysed by Phosphatidylglycerophosphatase and protein-tyrosine phosphatase 1 (PTPMT1)
8. CDP-DG(18:3(9Z,12Z,15Z)/22:0) + PG(14:1(9Z)/18:3(9Z,12Z,15Z)) => Cytidine monophosphate + CL(14:1(9Z)/18:3(9Z,12Z,15Z)/18:3(9Z,12Z,15Z)/22:0); catalysed by Probable cardiolipin synthase (CMP-forming) (CLS)

Linked pathways
Glycolysis via Dihydroxyacetone phosphate

Proteins
Phosphatidate cytidylyltransferase (CdsA-RA, B6IDT4); BcDNA.GH07066 (mino, Q9Y137); 1-acyl-sn-glycerol-3-phosphate acyltransferase (Agpat1, Q9VYJ4); Glycerol-3-phosphate dehydrogenase [NAD(+)], cytoplasmic (Gpdh, Q9VML0); CDP-diacylglycerol--glycerol-3-phosphate 3-phosphatidyltransferase (PL D, Q9VE36); Phosphatidylglycerophosphatase and protein-tyrosine phosphatase 1 (PTPMT1, Q9VCI6); Probable cardiolipin synthase (CMP-forming) (CLS, Q9VBN4)

Metabolites
CDP-DG(14:1(9Z)/18:3(9Z,12Z,15Z)); CDP-DG(18:3(9Z,12Z,15Z)/22:0); CL(14:1(9Z)/18:3(9Z,12Z,15Z)/18:3(9Z,12Z,15Z)/22:0); Coenzyme A; Cytidine monophosphate; Cytidine triphosphate; Dihydroxyacetone phosphate; Glycerol 3-phosphate; Hydrogen Ion; LPA(14:1(9Z)/0:0); Myristoleoyl-CoA; NAD; NADH; PA(14:1(9Z)/18:3(9Z,12Z,15Z)); PG(14:1(9Z)/18:3(9Z,12Z,15Z)); PGP(14:1(9Z)/18:3(9Z,12Z,15Z)); Phosphate; Pyrophosphate; Water; alpha-Linolenoyl-CoA

References
PMID 21676256, PMID 22409430, PMID 21985965, PMID 10731132, PMID 12537568, PMID 12537572